De Novo Triacylglycerol Biosynthesis TG(14:1(9Z)/16:1(9Z)/18:4(6Z,9Z,12Z,15Z)) (SMP0020814, PW021689)

Organism: Homo sapiens
Category: Metabolic

Description
A triglyceride (TG, triacylglycerol, TAG, or triacylglyceride) is an ester derived from glycerol and three fatty acids. Triglycerides are the main constituents of body fat in humans and other animals, as well as vegetable fat. They are also present in the blood to enable the bidirectional transference of adipose fat and blood glucose from the liver, and are a major component of human skin oils. (Wikipedia) De novo biosynthesis of triglycerides is also known as the phosphatidic acid pathway, and it is mainly associated with the liver and adipose tissue. All membrane-localized enzymes are coloured dark green in the image. First, dihydroxyacetone phosphate (or glycerone phosphate) from glycolysis is used by the cytosolic enzyme glycerol-3-phosphate dehydrogenase [NAD(+)] to synthesize sn-glycerol 3-phosphate. Second, the mitochondrial outer membrane enzyme glycerol-3-phosphate acyltransferase esterifies an acyl-group to the sn-1 position of sn-glycerol 3-phosphate to form 1-acyl-sn-glycerol 3-phosphate (lysophosphatidic acid or LPA). The next three steps are localized to the endoplasmic reticulum membrane. The enzyme 1-acyl-sn-glycerol-3-phosphate acyltransferase converts LPA into phosphatidic acid (1,2-diacyl-sn-glycerol 3-phosphate) by esterifying an acyl-group to the sn-2 position of the glycerol backbone. Next, magnesium-dependent phosphatidate phosphatase catalyzes the conversion of phosphatidic acid into diacylglycerol. Last, the enzyme diacylglycerol O-acyltransferase synthesizes triacylglycerol from diacylglycerol and a fatty acyl-CoA.

Steps
1. NADH + Dihydroxyacetone phosphate + Hydrogen Ion => NAD + Glycerol 3-phosphate; catalyst: Glycerol-3-phosphate dehydrogenase [NAD(+)], cytoplasmic (GPD1)
2. Myristoleoyl-CoA + Glycerol 3-phosphate => Coenzyme A + LPA(14:1(9Z)/0:0); catalyst: Glycerol-3-phosphate acyltransferase 1, mitochondrial (GPAM)
3. LPA(14:1(9Z)/0:0) + Palmitoleyl-CoA => Coenzyme A + PA(14:1(9Z)/16:1(9Z)); catalyst: 1-acyl-sn-glycerol-3-phosphate acyltransferase alpha (AGPAT1)
4. PA(14:1(9Z)/16:1(9Z)) + Water => Phosphate + DG(14:1(9Z)/16:1(9Z)/0:0); catalyst: Phosphatidate phosphatase LPIN1 (LPIN1)
5. DG(14:1(9Z)/16:1(9Z)/0:0) + Stearidonoyl-CoA => Coenzyme A + TG(14:1(9Z)/16:1(9Z)/18:4(6Z,9Z,12Z,15Z)); catalyst: Diacylglycerol O-acyltransferase 1 (DGAT1)

Linked pathways
Glycolysis via Dihydroxyacetone phosphate

Proteins
Glycerol-3-phosphate acyltransferase 1, mitochondrial (GPAM, Q9HCL2); Glycerol-3-phosphate dehydrogenase [NAD(+)], cytoplasmic (GPD1, P21695); 1-acyl-sn-glycerol-3-phosphate acyltransferase alpha (AGPAT1, Q99943); Diacylglycerol O-acyltransferase 1 (DGAT1, O75907); Phosphatidate phosphatase LPIN1 (LPIN1, Q14693)

Metabolites
Coenzyme A; DG(14:1(9Z)/16:1(9Z)/0:0); Dihydroxyacetone phosphate; Glycerol 3-phosphate; Hydrogen Ion; LPA(14:1(9Z)/0:0); Myristoleoyl-CoA; NAD; NADH; PA(14:1(9Z)/16:1(9Z)); Palmitoleyl-CoA; Phosphate; Stearidonoyl-CoA; TG(14:1(9Z)/16:1(9Z)/18:4(6Z,9Z,12Z,15Z)); Water

References
PMID 18238778, PMID 21873652, PMID 16214399, PMID 8944226, PMID 24549054, PMID 7772607, PMID 14702039, PMID 17974005